AGORA2 Salmonella enterica subsp enterica serovar Enteritidis str 77 1427: Purine catabolism
Organism: Salmonella enterica subsp enterica serovar Enteritidis str 77 1427
13 reactions and 14 genes.

1. 5aizc decarboxylase (5AIZCDC), EC 4.1.1.21
   5-amino-1-(5-phospho-D-ribosyl)imidazole-4-carboxylate + H+ => 5-amino-1-(5-phospho-D-ribosyl)imidazole + CO2  (cytosol)
   Genes: (SEEE1427_RS10345 and SEEE1427_RS10350) or SEEE1427_RS10345 or SEEE1427_RS10350

2. Adenosine Deaminase (ADA), EC 3.5.4.4
   Adenosine + H2O + H+ => Inosine + Ammonium  (cytosol)
   Genes: SEEE1427_RS15960

3. Purine-Nucleoside Phosphorylase (Inosine) (PUNP5), EC 2.4.2.1, 2.4.2.15
   Inosine + phosphate <=> Hypoxanthine + alpha-D-Ribose 1-phosphate  (cytosol)
   Genes: SEEE1427_RS07600 or SEEE1427_RS19980

4. Purine-Nucleoside Phosphorylase (Deoxyinosine) (PUNP6), EC 2.4.2.1, 2.4.2.4
   Deoxyinosine + phosphate <=> 2-Deoxy-D-ribose 1-phosphate + Hypoxanthine  (cytosol)
   Genes: SEEE1427_RS07600 or SEEE1427_RS19980

5. Purine-Nucleoside Phosphorylase (Deoxyadenosine) (PUNP2), EC 2.4.2.1
   2-deoxyadenosine + phosphate <=> 2-Deoxy-D-ribose 1-phosphate + Adenine  (cytosol)
   Genes: SEEE1427_RS07600 or SEEE1427_RS19980

6. Purine-Nucleoside Phosphorylase (Deoxyguanosine) (PUNP4), EC 2.4.2.1, 2.4.2.4
   Deoxyguanosine + phosphate <=> 2-Deoxy-D-ribose 1-phosphate + Guanine  (cytosol)
   Genes: SEEE1427_RS07600 or SEEE1427_RS19980

7. Purine-Nucleoside Phosphorylase (Guanosine) (PUNP3), EC 2.4.2.1, 2.4.2.15
   Guanosine + phosphate <=> Guanine + alpha-D-Ribose 1-phosphate  (cytosol)
   Genes: SEEE1427_RS07600 or SEEE1427_RS19980

8. adenosine hydrolase (ADNUC), EC 3.2.2.8
   Adenosine + H2O => Adenine + D-ribose  (cytosol)
   Genes: SEEE1427_RS07995

9. allantoinase (ALLTN), EC 3.5.2.5
   Allantoin + H2O => allantoate + H+  (cytosol)
   Genes: SEEE1427_RS10295

10. 5-Nucleotidase (IMP) (NTD11), EC 3.1.3.5, 3.1.3.99
   H2O + IMP => Inosine + phosphate  (cytosol)
   Genes: SEEE1427_RS07900 or SEEE1427_RS05345 or SEEE1427_RS23510 or SEEE1427_RS10155

11. ureidoglycolate dehydrogenase (URDGLYCD), EC 1.1.1.154
   NAD+ + (-)-Ureidoglycolate => H+ + NADH + Oxalureate  (cytosol)
   Genes: SEEE1427_RS10320

12. (S)-urdglyc[c]:nad[c]P+ oxidoreductase (URDGLYCR), EC 1.1.1.154
   NADP+ + (-)-Ureidoglycolate <=> H+ + NADPH + Oxalureate  (cytosol)
   Genes: SEEE1427_RS10320

13. xanthine phosphoribosyltransferase (XPPT), EC 2.4.2.22, 2.4.2.8
   5-Phospho-alpha-D-ribose 1-diphosphate + Xanthine => Diphosphate + Xanthosine 5-phosphate  (cytosol)
   Genes: SEEE1427_RS08615 or SEEE1427_RS09265